Fatty acid activation in Dialister invisus DSM 15470
Subsystem of EMBL GEMs Dialister invisus DSM 15470, a genome-scale metabolic model of Dialister invisus DSM 15470. It holds 3 reactions and 1 gene.
The model file names no subsystems; reactions are grouped by the subsystem or pathway that their identifiers have in BiGG, VMH, KEGG or MetaCyc, so a group may be only a fragment of its pathway.

1. Fatty acid  CoA ligase  hexadecanoate (FACOAL160), EC 6.2.1.3
   ATP + CoA + Hexadecanoate (n-C16:0) -> AMP + Palmitoyl-CoA (n-C16:0CoA) + Diphosphate  (cytosol)
   Genes: GCWU000321_RS06575 [WP_007070373_1]

2. Fatty acid  CoA ligase  hexadecenoate (FACOAL161)
   ATP + CoA + Hexadecenoate (n-C16:1) -> AMP + Hexadecenoyl-CoA (n-C16:1CoA) + Diphosphate  (cytosol)
   Genes: GCWU000321_RS06575 [WP_007070373_1]

3. Fatty acid  CoA ligase  octadecenoate (FACOAL181)
   ATP + CoA + Octadecenoate (n-C18:1) -> AMP + Octadecenoyl-CoA (n-C18:1CoA) + Diphosphate  (cytosol)
   Genes: GCWU000321_RS06575 [WP_007070373_1]